The Consensus Genome-Scale Metabolic Model of Yeast (hongzhonglu/digital_cell_course): Transport [c, m]
Organism: Saccharomyces cerevisiae S288C
109 reactions and 22 genes.

1. 3-hexaprenyl-4,5-dihydroxybenzoate transport (r_1100)
   3-hexaprenyl-4,5-dihydroxybenzoic acid [cytoplasm] <=> 3-hexaprenyl-4,5-dihydroxybenzoic acid [mitochondrion]
   Evidence: PMID 11583838

2. ADP/ATP transporter (r_1110)
   ADP [cytoplasm] + ATP [mitochondrion] <=> ADP [mitochondrion] + ATP [cytoplasm]
   Genes: PET9 [YBL030C] or AAC3 [YBR085W] or AAC1 [YMR056C]
   Evidence: PMID 22672422, 7003152, 14998997

3. aspartate-glutamate transporter (r_1118)
   L-aspartate [mitochondrion] + L-glutamate [cytoplasm] => L-aspartate [cytoplasm] + L-glutamate [mitochondrion]
   Genes: AGC1 [YPR021C]
   Evidence: PMID 14622413

4. citrate transport (r_1127)
   citrate [cytoplasm] + phosphoenolpyruvate [mitochondrion] <=> citrate [mitochondrion] + phosphoenolpyruvate [cytoplasm]
   Genes: CTP1 [YBR291C]

5. coenzyme A transport (r_1129)
   CoA [cytoplasm] => CoA [mitochondrion]
   Genes: LEU5 [YHR002W]
   Evidence: PMID 11158296

6. CTP transport (r_1130)
   CMP [mitochondrion] + CTP [cytoplasm] + H+ [cytoplasm] => CMP [cytoplasm] + CTP [mitochondrion] + H+ [mitochondrion]
   Genes: RIM2 [YBR192W]
   Evidence: PMID 16844075

7. CTP/CMP antiport (r_1131)
   CMP [mitochondrion] + CTP [cytoplasm] + 2 H+ [cytoplasm] => CMP [cytoplasm] + CTP [mitochondrion] + 2 H+ [mitochondrion]
   Genes: RIM2 [YBR192W]
   Evidence: PMID 16194150

8. D-lactate transport (r_1137)
   (R)-lactate [cytoplasm] + H+ [cytoplasm] => (R)-lactate [mitochondrion] + H+ [mitochondrion]
   Evidence: PMID 14871487

9. D-lactate/pyruvate antiport (r_1138)
   (R)-lactate [cytoplasm] + pyruvate [mitochondrion] <=> (R)-lactate [mitochondrion] + pyruvate [cytoplasm]
   Evidence: PMID 14871487

10. iron (II) transport (r_1179)
   iron(2+) [cytoplasm] => iron(2+) [mitochondrion]
   Genes: MRS3 [YJL133W] or MRS4 [YKR052C]
   Evidence: PMID 9660806

11. isopentenyl diphosphate transport (r_1182)
   isopentenyl diphosphate [cytoplasm] <=> isopentenyl diphosphate [mitochondrion]
   Evidence: PMID 11583838

12. L-glutamate transport (r_1194)
   L-glutamate [cytoplasm] => L-glutamate [mitochondrion]
   Genes: AGC1 [YPR021C]
   Evidence: PMID 14622413

13. malate transport (r_1226)
   (S)-malate [cytoplasm] + phosphate [mitochondrion] => (S)-malate [mitochondrion] + phosphate [cytoplasm]
   Genes: DIC1 [YLR348C]

14. ornithine transport (r_1237)
   H+ [cytoplasm] + ornithine [mitochondrion] => H+ [mitochondrion] + ornithine [cytoplasm]
   Genes: ORT1 [YOR130C]
   Evidence: PMID 10428783

15. pentaprenyl diphosphate transport (r_1242)
   pentaprenyl diphosphate [cytoplasm] <=> pentaprenyl diphosphate [mitochondrion]
   Evidence: PMID 11583838

16. phosphate transport (r_1245)
   H+ [cytoplasm] + phosphate [cytoplasm] => H+ [mitochondrion] + phosphate [mitochondrion]
   Genes: PIC2 [YER053C] or MIR1 [YJR077C]

17. succinate transport (r_1264)
   phosphate [mitochondrion] + succinate [cytoplasm] => phosphate [cytoplasm] + succinate [mitochondrion]
   Genes: DIC1 [YLR348C]

18. succinate-fumarate transport (r_1265)
   fumarate [mitochondrion] + succinate [cytoplasm] => fumarate [cytoplasm] + succinate [mitochondrion]
   Genes: SFC1 [YJR095W]
   Evidence: PMID 9395087

19. UTP transport (r_1275)
   FMN [mitochondrion] + H+ [cytoplasm] + UMP [mitochondrion] + UTP [cytoplasm] => FMN [cytoplasm] + H+ [mitochondrion] + UMP [cytoplasm] + UTP [mitochondrion]
   Genes: RIM2 [YBR192W]
   Evidence: PMID 16844075

20. UTP/UMP antiport (r_1276)
   2 H+ [cytoplasm] + UMP [mitochondrion] + UTP [cytoplasm] => 2 H+ [mitochondrion] + UMP [cytoplasm] + UTP [mitochondrion]
   Genes: RIM2 [YBR192W]
   Evidence: PMID 16194150

21. 2-dehydro-3-deoxy-D-arabino-heptonate7-phohsphate transport (r_1567)
   7-phospho-2-dehydro-3-deoxy-D-arabino-heptonic acid [cytoplasm] <=> 7-phospho-2-dehydro-3-deoxy-D-arabino-heptonic acid [mitochondrion]

22. 2-dehydropantoate transport (r_1568)
   2-dehydropantoate [cytoplasm] <=> 2-dehydropantoate [mitochondrion]

23. 2-isopropylmalate transport (r_1574)
   2-isopropylmalate [cytoplasm] <=> 2-isopropylmalate [mitochondrion]
   Genes: OAC1 [YKL120W]

24. 2-methyl-1-butanol transport (r_1576)
   2-methylbutanol [cytoplasm] <=> 2-methylbutanol [mitochondrion]

25. 2-methylbutanal transport (r_1579)
   2-methylbutanal [cytoplasm] <=> 2-methylbutanal [mitochondrion]

26. 2-methylpropanal transport (r_1583)
   isobutyraldehyde [cytoplasm] <=> isobutyraldehyde [mitochondrion]

27. 2-oxobutanoate transporter (r_1585)
   2-oxobutanoate [cytoplasm] <=> 2-oxobutanoate [mitochondrion]
   Genes: AQR1 [YNL065W] or JEN1 [YKL217W]

28. 2-phenylethanol transport (r_1591)
   2-phenylethanol [mitochondrion] <=> 2-phenylethanol [cytoplasm]

29. 3-carboxy-4-methyl-2-oxopentanoate transport (r_1595)
   (2S)-2-isopropyl-3-oxosuccinate [cytoplasm] <=> (2S)-2-isopropyl-3-oxosuccinate [mitochondrion]

30. 3-methyl-2-oxopentanoate transport (r_1596)
   (S)-3-methyl-2-oxopentanoate [cytoplasm] <=> (S)-3-methyl-2-oxopentanoate [mitochondrion]

31. 3-methylbutanal transport (r_1600)
   3-methylbutanal [cytoplasm] <=> 3-methylbutanal [mitochondrion]
   Note: MetaNetX ID curated (PR #220)

32. 3-octaprenyl-4-hydroxybenzoate transport (r_1601)
   3-hexaprenyl-4-hydroxybenzoic acid [cytoplasm] <=> 3-hexaprenyl-4-hydroxybenzoic acid [mitochondrion]

33. 4-aminobenzoate transport (r_1606)
   4-aminobenzoate [cytoplasm] <=> 4-aminobenzoate [mitochondrion]

34. 4-aminobutanal transport (r_1607)
   4-aminobutanal [cytoplasm] <=> 4-aminobutanal [mitochondrion]

35. 4-aminobutyrate transport (r_1608)
   gamma-aminobutyrate [cytoplasm] <=> gamma-aminobutyrate [mitochondrion]

36. 4-hydroxy-2-oxoglutarate transport (r_1609)
   4-hydroxy-2-oxoglutarate [cytoplasm] <=> 4-hydroxy-2-oxoglutarate [mitochondrion]

37. 4-hydroxybenzoate transport (r_1611)
   4-hydroxybenzoate [cytoplasm] <=> 4-hydroxybenzoate [mitochondrion]

38. 5-aminolevulinate transport (r_1622)
   5-aminolevulinate [cytoplasm] <=> 5-aminolevulinate [mitochondrion]

39. acetaldehyde transport (r_1632)
   acetaldehyde [mitochondrion] <=> acetaldehyde [cytoplasm]

40. adenine transport (r_1640)
   adenine [cytoplasm] <=> adenine [mitochondrion]

41. asparagine transport (r_1658)
   L-asparagine [cytoplasm] => L-asparagine [mitochondrion]
   Genes: GNP1 [YDR508C]

42. CO2 transport (r_1696)
   CO2 [cytoplasm] <=> CO2 [mitochondrion]

43. D-erythrose 4-phosphate transport (r_1708)
   D-erythrose 4-phosphate [cytoplasm] <=> D-erythrose 4-phosphate [mitochondrion]

44. dhnpt transport (r_1738)
   7,8-dihydroneopterin [cytoplasm] <=> 7,8-dihydroneopterin [mitochondrion]

45. dihydrofolate transport (r_1743)
   dihydrofolic acid [cytoplasm] <=> dihydrofolic acid [mitochondrion]

46. dihydropteroate transport (r_1745)
   7,8-dihydropteroate [cytoplasm] <=> 7,8-dihydropteroate [mitochondrion]
   Note: MetaNetX ID curated (PR #220)

47. dihydroxyacetone phosphate transport (r_1746)
   dihydroxyacetone phosphate [mitochondrion] <=> dihydroxyacetone phosphate [cytoplasm]
   Evidence: PMID 22672422

48. ethanol transport, mitochondrial (r_1763)
   ethanol [cytoplasm] <=> ethanol [mitochondrion]

49. farnesyl diphosphate transport (r_1766)
   farnesyl diphosphate [cytoplasm] <=> farnesyl diphosphate [mitochondrion]

50. formate transport (r_1794)
   formate [mitochondrion] => formate [cytoplasm]

51. glycerol-3-phosphate shuttle (r_1809)
   glycerol 3-phosphate [cytoplasm] <=> glycerol 3-phosphate [mitochondrion]
   Evidence: PMID 22672422

52. glycine transport (r_1811)
   L-glycine [cytoplasm] <=> L-glycine [mitochondrion]
   Genes: YMC1 [YPR058W]

53. glycoaldehyde transport (r_1812)
   glycolaldehyde [cytoplasm] <=> glycolaldehyde [mitochondrion]

54. guanine transport (r_1819)
   guanine [cytoplasm] <=> guanine [mitochondrion]

55. guanosine transport (r_1822)
   guanosine [cytoplasm] => guanosine [mitochondrion]

56. hydroxymethylglutaryl-CoA transport (r_1840)
   3-hydroxy-3-methylglutaryl-CoA [cytoplasm] <=> 3-hydroxy-3-methylglutaryl-CoA [mitochondrion]

57. indole-3-acetaldehyde transport (r_1844)
   indol-3-ylacetaldehyde [cytoplasm] <=> indol-3-ylacetaldehyde [mitochondrion]

58. indole-3-acetate transport (r_1846)
   indole-3-acetate [cytoplasm] <=> indole-3-acetate [mitochondrion]

59. isoamyl alcohol transport (r_1864)
   isoamylol [cytoplasm] <=> isoamylol [mitochondrion]

60. isobutyl alcohol transport (r_1869)
   isobutanol [cytoplasm] <=> isobutanol [mitochondrion]

61. L-alanine transport (r_1874)
   L-alanine [mitochondrion] => L-alanine [cytoplasm]

62. L-erythro-4-hydroxyglutamate transport (r_1884)
   erythro-4-hydroxy-L-glutamic acid [cytoplasm] <=> erythro-4-hydroxy-L-glutamic acid [mitochondrion]

63. L-isoleucine transport (r_1898)
   L-isoleucine [mitochondrion] => L-isoleucine [cytoplasm]

64. L-proline transport (r_1905)
   L-proline [cytoplasm] <=> L-proline [mitochondrion]

65. methionine transport (r_1935)
   L-methionine [mitochondrion] => L-methionine [cytoplasm]
   Genes: GNP1 [YDR508C]

66. NH3 transport (r_1965)
   ammonium [cytoplasm] <=> ammonium [mitochondrion]

67. O2 transport (r_1978)
   oxygen [cytoplasm] <=> oxygen [mitochondrion]

68. panthetheine 4'-phosphate transport (r_1996)
   pantetheine 4'-phosphate [cytoplasm] <=> pantetheine 4'-phosphate [mitochondrion]

69. phenylacetaldehyde transport (r_2003)
   phenylacetaldehyde [cytoplasm] <=> phenylacetaldehyde [mitochondrion]

70. phenylalanine transport (r_2004)
   L-phenylalanine [cytoplasm] => L-phenylalanine [mitochondrion]

71. protoporphyrinogen IX transport (r_2022)
   protoporphyrinogen [cytoplasm] <=> protoporphyrinogen [mitochondrion]

72. PRPP transport (r_2023)
   PRPP [cytoplasm] <=> PRPP [mitochondrion]

73. pyrophosphate transport (r_2032)
   diphosphate [cytoplasm] <=> diphosphate [mitochondrion]

74. quinolinate transport (r_2036)
   quinolinate [cytoplasm] <=> quinolinate [mitochondrion]

75. riboflavin transport (r_2039)
   riboflavin [cytoplasm] => riboflavin [mitochondrion]

76. S-adenosyl-L-homocysteine transport (r_2042)
   S-adenosyl-L-homocysteine [cytoplasm] <=> S-adenosyl-L-homocysteine [mitochondrion]

77. serine transport (r_2045)
   L-serine [cytoplasm] <=> L-serine [mitochondrion]
   Genes: GNP1 [YDR508C]

78. threonine transport (r_2072)
   L-threonine [cytoplasm] => L-threonine [mitochondrion]
   Genes: GNP1 [YDR508C]

79. tryptophan transport (r_2082)
   L-tryptophan [cytoplasm] => L-tryptophan [mitochondrion]

80. tryptophol transport (r_2085)
   tryptophol [cytoplasm] <=> tryptophol [mitochondrion]

81. tyrosine transport (r_2086)
   L-tyrosine [cytoplasm] => L-tyrosine [mitochondrion]

82. valine transport (r_2093)
   L-valine [cytoplasm] <=> L-valine [mitochondrion]

83. water diffusion (r_2096)
   H2O [cytoplasm] <=> H2O [mitochondrion]

84. proton leak (r_2129)
   H+ [cytoplasm] => H+ [mitochondrion]
   Evidence: PMID 22672422

85. heme a transport (r_4040)
   heme a [mitochondrion] <=> heme a [cytoplasm]

86. Iron-sulfur clusters transporter ATM1, mitochondrial (r_4337)
   ATP [mitochondrion] + H2O [mitochondrion] + porphyrin [mitochondrion] <=> ADP [mitochondrion] + H+ [mitochondrion] + phosphate [mitochondrion] + porphyrin [cytoplasm]
   Genes: ATM1 [YMR301C]
   Note: added after new annotation (PR #142)

87. N-acetyl-L-glutamate transport (r_4476)
   N-acetyl-L-glutamate [cytoplasm] <=> N-acetyl-L-glutamate [mitochondrion]
   Note: added after the Biolog update (PR #149); N-acetyl-L-glutamate_N Source

88. nicotinate transport (r_4605)
   H+ [cytoplasm] + nicotinate [cytoplasm] <=> H+ [mitochondrion] + nicotinate [mitochondrion]
   Note: added after Gapfilling (PR #185); seed:rxn12806; unknown transporter

89. propionyl-CoA transport (r_4608)
   ATP [cytoplasm] + H2O [cytoplasm] + propionyl-CoA [cytoplasm] => ADP [mitochondrion] + H+ [mitochondrion] + phosphate [mitochondrion] + propionyl-CoA [mitochondrion]
   Note: added after Gapfilling (PR #185); unknown transporter

90. oleate transport (r_4613)
   oleate [cytoplasm] <=> oleate [mitochondrion]
   Note: added after Gapfilling (PR #185); rhea:33655; unknown transporter

91. L-glutamine transport (r_4615)
   L-glutamine [cytoplasm] <=> L-glutamine [mitochondrion]
   Note: added after Gapfilling (PR #185); seed:rxn08625; unknown transporter

92. O-acetyl-L-serine transport (r_4621)
   O-acetyl-L-serine [cytoplasm] <=> O-acetyl-L-serine [mitochondrion]
   Note: added after Gapfilling (PR #185); rhea:29659;unknown transporter

93. hydrogen sulfide transport (r_4622)
   hydrogen sulfide [cytoplasm] <=> hydrogen sulfide [mitochondrion]
   Note: added after Gapfilling (PR #185); seed:rxn08689; unknown transporter

94. L-cysteinylglycine transport (r_4623)
   H+ [cytoplasm] + L-cysteinylglycine [cytoplasm] <=> H+ [mitochondrion] + L-cysteinylglycine [mitochondrion]
   Note: added after Gapfilling (PR #185); seed:rxn05529; unknown transporter

95. thiosulfate transport (r_4625)
   thiosulfate [cytoplasm] <=> thiosulfate [mitochondrion]
   Note: added after Gapfilling (PR #185); rhea:32807; unknown transporter

96. sulphite transport (r_4626)
   sulphite [cytoplasm] <=> sulphite [mitochondrion]
   Note: added after Gapfilling (PR #185); seed:rxn09260; unknown transporter

97. ethyl hexanoate transport, mitochondrial (r_4634)
   ethyl hexanoate [mitochondrion] <=> ethyl hexanoate [cytoplasm]
   Note: added for FA ester pathways (PR #190)

98. ethyl octanoate transport, mitochondrial (r_4635)
   ethyl octanoate [mitochondrion] <=> ethyl octanoate [cytoplasm]
   Note: added for FA ester pathways (PR #190)

99. ethyl butanoate transport, mitochondrial (r_4636)
   ethyl butanoate [mitochondrion] <=> ethyl butanoate [cytoplasm]
   Note: added for FA ester pathways (PR #190)

100. hexyl acetate transport, mitochondrial (r_4637)
   hexyl acetate [mitochondrion] => hexyl acetate [cytoplasm]
   Note: added for FA ester pathways (PR #190)

101. ethyl decanoate transport, mitochondrial (r_4638)
   ethyl decanoate [mitochondrion] => ethyl decanoate [cytoplasm]
   Note: added for FA ester pathways (PR #190)

102. ethyl acetate transport, mitochondrial (r_4650)
   ethyl acetate [mitochondrion] => ethyl acetate [cytoplasm]
   Note: added for FA ester pathways (PR #190)

103. 1-propyl alcohol transport, mitochondrial (r_4655)
   propanol [mitochondrion] <=> propanol [cytoplasm]
   Note: added for FA ester pathways (PR #190)

104. methionol transport, mitochondrial (r_4664)
   methionol [mitochondrion] <=> methionol [cytoplasm]
   Note: added for FA ester pathways (PR #190)

105. tyrosol transport, mitochondrial (r_4673)
   tyrosol [mitochondrion] <=> tyrosol [cytoplasm]
   Note: added for FA ester pathways (PR #190)

106. ethyl propionate transport, mitochondrial (r_4697)
   ethyl propionate [mitochondrion] <=> ethyl propionate [cytoplasm]
   Note: added for FA ester pathways (PR #190)

107. polyphosphate transport, c-m (r_4745)
   H+ [cytoplasm] + polyphosphate [cytoplasm] <=> H+ [mitochondrion] + polyphosphate [mitochondrion]
   Note: Volatile esters and polyphosphate curation (PR #337)

108. 2-oxoadipate and 2-oxoglutarate transport (r_1099)
   2-oxoadipic acid [mitochondrion] + 2-oxoglutarate [cytoplasm] <=> 2-oxoadipic acid [cytoplasm] + 2-oxoglutarate [mitochondrion]
   Genes: ODC2 [YOR222W] or ODC1 [YPL134C]
   Evidence: PMID 16844075, 11013234

109. oxoglutarate/malate exchange (r_2132)
   (S)-malate [cytoplasm] + 2-oxoglutarate [mitochondrion] => (S)-malate [mitochondrion] + 2-oxoglutarate [cytoplasm]
   Genes: ODC2 [YOR222W] or ODC1 [YPL134C]
   Evidence: PMID 16844075

Genes: ODC2, ODC1, PET9, AAC3, AAC1, AGC1, CTP1, LEU5, RIM2, MRS3, MRS4, DIC1, ORT1, PIC2, MIR1, SFC1, OAC1, AQR1, JEN1, GNP1, YMC1, ATM1